One subsystem of SRR9205791.asm1 (Gibbons-Lab/2021_microbiome_course_data), a genome-scale metabolic model of an organism or community that the file does not name: 7 reactions and 7 genes.
The model file names no subsystems; reactions are grouped by the subsystem or pathway that their identifiers have in BiGG, VMH, KEGG or MetaCyc, so a group may be only a fragment of its pathway.

reaction | equation | compartment | EC | gene rule | PMID
Aldehyde dehydrogenase  formaldehyde  NAD | Formaldehyde + H2O + NAD+ -> Formate + 2 H+ + NADH | cytosol | 1.2.1.46 | k141_59_82 or k141_77_4 | -
CYTBD2 | 2 H+ [cytosol] + Menaquinol 8 [cytosol] + 0.5 O2 [cytosol] -> H2O [cytosol] + 2 H+ [extracellular space] + Menaquinone 8 [cytosol] | several | - | k141_10_117 | -
MYCTR | 2 Mycothiol (reduced) + NADP+ <-> H+ + Mycothiol (oxidized - dimer) + NADPH | cytosol | - | k141_26_178 | -
MYCTR2 | Oxidized glutathione + 2 Mycothiol (reduced) -> 2 Reduced glutathione + Mycothiol (oxidized - dimer) | cytosol | - | k141_26_178 | -
Nitronate Monooxygenase | Ethanolamine + Reduced FMN + O2 -> Acetaldehyde + FMN C17H19N4O9P + Nitrite + 6 H+ | cytosol | - | k141_26_165 or k141_52_5 | -
CMCBTFL | Carboxymycobactin T (R=8 carbon, final carbon is carboxyl group) [cytosol] + Iron (Fe3+) [extracellular space] -> Iron(III) chelated carboxymycobactin T (R=8 carbon, final carbon is carboxyl group) [cytosol] | several | - | k141_22_23 | -
CMCBTFU | Iron(III) chelated carboxymycobactin T (R=8 carbon, final carbon is carboxyl group) -> Carboxymycobactin T (R=8 carbon, final carbon is carboxyl group) + Iron (Fe3+) + H+ | cytosol | - | k141_22_23 | -

Genes: k141_59_82, k141_77_4, k141_22_23, k141_10_117, k141_26_178, k141_26_165, k141_52_5

Subsystem: Redox Metabolism